AGORA2 Staphylococcus epidermidis VCU123: Selenoamino acid metabolism
Organism: Staphylococcus epidermidis VCU123
4 reactions and 7 genes.

1. Cystathionine Gamma-Lyase (HMR_7137), EC 4.4.1.1
   H2O + selenomethionine <-> 2-Oxobutanoate + Methaneselenol + Ammonium  (cytosol)
   Genes: 904340.3.1431.peg
   KEGG R04770

2. Se-Adenosylselenohomocysteine Hydrolase (SEAHCYSHYD), EC 3.3.1.1
   H2O + Se-Adenosylselenohomocysteine -> Adenosine + Selenohomocysteine  (cytosol)
   Genes: EQW00_RS04715
   MetaNetX MNXR4794

3. Selanocystathionine Beta-Synthase (SELCYSTS), EC 4.2.1.22
   Selenohomocysteine + L-serine -> H2O + Selenocystathionine  (cytosol)
   Genes: SEVCU123_RS04565
   MetaNetX MNXR4803

4. selenocysteine synthase (SELCYSS), EC 2.9.1.1
   Selenophosphate + L-Seryl-tRNA(Sec) -> H+ + phosphate + L-Selenocysteinyl-tRNA(Sec)  (cytosol)
   Genes: EQW00_RS09830 or EQW00_RS11665 or SEVCU123_RS03120 or WP_002470191.1